Nitrotoluene degradation - Dehalococcoides mccartyi DCMB5
KEGG pathway dmd00633
Organism: Dehalococcoides mccartyi DCMB5 (Prokaryotes > Bacteria > Chloroflexota > Dehalococcoides)
Genes are placed on KEGG's reference pathway by orthology. The organism may not use every step.
Class: Metabolism > Xenobiotics biodegradation and metabolism

## Reactions
* 2,4-Diamino-6-nitrotoluene <=> 2,4-Diamino-6-hydroxylaminotoluene (R08034, EC 1.12.99.6, 1.2.7.1). Catalysed by pyruvate ferredoxin oxidoreductase alpha subunit: porA (dcmb_693); pyruvate ferredoxin oxidoreductase beta subunit: porB (dcmb_694); pyruvate ferredoxin oxidoreductase delta subunit: porD (dcmb_692); pyruvate ferredoxin oxidoreductase gamma subunit: porC (dcmb_691); anaerobic carbon-monoxide dehydrogenase iron sulfur subunit: dcmb_1018; hydrogenase small subunit: hupS (dcmb_136).

## Compounds on the reference map, across all species
4-Cresol; (S)-Methylmalonate semialdehyde; 2,4-Dinitrotoluene; 2,4-Diaminotoluene; Trinitrotoluene; 4-Hydroxylamino-2,6-dinitrotoluene; 2-Hydroxylamino-4,6-dinitrotoluene; 4-Amino-2,6-dinitrotoluene; 2-Amino-4,6-dinitrotoluene; 2,4-Diamino-6-nitrotoluene; 2,6-Diamino-4-nitrotoluene; 2-Amino-4-nitrotoluene; 2,4-Diamino-6-hydroxylaminotoluene; 2,4,6-Triaminotoluene; 2,4,6-Trihydroxytoluene; 2,4-Dihydroxylamino-6-nitrotoluene; 4-Amino-2-hydroxylamino-6-nitrotoluene; 4,4',6,6'-Tetranitro-2,2'-azoxytoluene; 2,4',6,6'-Tetranitro-2',4-azoxytoluene; 2,2',6,6'-Tetranitro-4,4'-azoxytoluene; 2-Amino-5-hydroxyl-4-hydroxylamino-6-nitrotoluene; 4-Acetamido-2-amino-6-nitrotoluene; 4-Methyl-5-nitrocatechol; 2-Hydroxy-5-methylquinone; 2,4,5-Trihydroxytoluene; cis,cis-2,4-Dihydroxy-5-methyl-6-oxo-2,4-hexadienoate; 4-Amino-2-nitrotoluene

## Related pathways
* Valine, leucine and isoleucine degradation
